One subsystem of KBase model GCF_000007825.1, a genome-scale metabolic model of Bacillus cereus ATCC 14579: 39 reactions and 59 genes.
The model file names no subsystems; reactions are grouped by the subsystem or pathway that their identifiers have in BiGG, VMH, KEGG or MetaCyc, so a group may be only a fragment of its pathway.

- Phosphoenolpyruvate [cytosol] + GLUM [extracellular space] <-> Pyruvate [cytosol] + D-Glucosamine phosphate [cytosol]. D-glucosamine transport via PEP:Pyr PTS, encoded by BC4048.
- Phosphoenolpyruvate [cytosol] + D-Fructose [extracellular space] <-> Pyruvate [cytosol] + D-fructose-1-phosphate [cytosol]. D-fructose transport via PEP:Pyr PTS, encoded by BC3718 and BC4048.
- Phosphoenolpyruvate [cytosol] + D-Mannitol [extracellular space] <-> Pyruvate [cytosol] + D-mannitol-1-phosphate [cytosol]. mannitol transport via PEP:Pyr PTS, encoded by BC4048.
- Phosphoenolpyruvate [cytosol] + Maltose [extracellular space] <-> Pyruvate [cytosol] + maltose-6-phosphate [cytosol]. maltose transport via PEP:Pyr PTS, encoded by BC0414 and BC4048.
- Phosphoenolpyruvate [cytosol] + Sucrose [extracellular space] <-> Pyruvate [cytosol] + 6-Phosphosucrose [cytosol]. sucrose transport via PEP:Pyr PTS, encoded by BC0775 and BC4048.
- Phosphoenolpyruvate [cytosol] + Dulcose [extracellular space] <-> Pyruvate [cytosol] + Galactitol 1-phosphate [cytosol]. Galactitol transport via PEP:Pyr PTS, encoded by BC4048.
- Phosphoenolpyruvate [cytosol] + N-Acetyl-D-glucosamine [extracellular space] <-> Pyruvate [cytosol] + N-Acetyl-D-glucosamine 6-phosphate [cytosol]. N-Acetyl-D-glucosamine transport via PEP:Pyr PTS, encoded by BC4050 and BC0482 and BC4048.
- Phosphoenolpyruvate [cytosol] + Ursin [extracellular space] <-> Pyruvate [cytosol] + Arbutin-6P [cytosol]. arbutin transport via PEP:Pyr PTS, encoded by BC4048.
- Phosphoenolpyruvate [cytosol] + Sorbitol [extracellular space] <-> Pyruvate [cytosol] + Sorbitol 6-phosphate [cytosol]. D-sorbitol transport via PEP:Pyr PTS, encoded by BC4048.
- Phosphoenolpyruvate [cytosol] + D-Mannose [extracellular space] <-> Pyruvate [cytosol] + D-mannose-6-phosphate [cytosol]. D-mannose transport via PEP:Pyr PTS, encoded by BC4048.
- D-Glucose [extracellular space] + Phosphoenolpyruvate [cytosol] <-> Pyruvate [cytosol] + D-glucose-6-phosphate [cytosol]. D-glucose transport via PEP:Pyr PTS, encoded by BC5320 or (BC5320 and BC4048) or BC0414.
- Phosphoenolpyruvate [cytosol] + TRHL [extracellular space] <-> Pyruvate [cytosol] + Trehalose 6-phosphate [cytosol]. trehalose transport via PEP:Pyr PTS, encoded by BC4048 and BC0631.
- H2O [cytosol] + ATP [cytosol] + Glycerol-3-phosphate [extracellular space] -> ADP [cytosol] + Phosphate [cytosol] + H+ [cytosol] + Glycerol-3-phosphate [cytosol]. ATP phosphohydrolase (glycerol-3-phosphate-importing) (EC 3.6.3.20, 7.6.2.j), encoded by BC0567 or BC0570 or BC0569 or BC0568.
- L-Glutamate [extracellular space] + Na+ [extracellular space] <-> L-Glutamate [cytosol] + Na+ [cytosol]. Na+/glutamate symport, encoded by BC1389 or BC5218.
- H2O [cytosol] + ATP [cytosol] + L-Leucine [extracellular space] -> ADP [cytosol] + Phosphate [cytosol] + H+ [cytosol] + L-Leucine [cytosol]. nonpolar-amino-acid-transporting ATPase (EC 3.6.3.22), encoded by BC1929 or BC1927 or BC1931 or BC1928 or BC1930.
- H+ [extracellular space] + GLCN [extracellular space] <-> H+ [cytosol] + GLCN [cytosol]. D-gluconate transport via proton symport, reversible, encoded by BC2224.
- L-Arginine [extracellular space] + Ornithine [cytosol] <-> L-Arginine [cytosol] + Ornithine [extracellular space]. arginine/ornithine antiporter, encoded by BC2234 and BC0408 and BC5165.
- H2O [cytosol] + ATP [cytosol] + L-Methionine [extracellular space] -> ADP [cytosol] + Phosphate [cytosol] + L-Methionine [cytosol] + H+ [cytosol]. nonpolar-amino-acid-transporting ATPase (EC 3.6.3.22), encoded by BC4985 and BC4984 and BC0347 and BC0198 and BC0348 and BC4986 and BC0196.
- H2O [cytosol] + ATP [cytosol] + ethanesulfonate [extracellular space] -> ADP [cytosol] + Phosphate [cytosol] + H+ [cytosol] + ethanesulfonate [cytosol]. ethanesulfonate transport via ABC system, encoded by BC2911 and BC2910 and BC2912.
- H2O [cytosol] + ATP [cytosol] + Taurine [extracellular space] -> ADP [cytosol] + Phosphate [cytosol] + H+ [cytosol] + Taurine [cytosol]. ATP phosphohydrolase (taurine-importing) (EC 3.6.3.36, 3.A.1.17.-), encoded by BC2911 and BC2910 and BC2912.
- H2O [cytosol] + ATP [cytosol] + Spermidine [extracellular space] -> ADP [cytosol] + Phosphate [cytosol] + H+ [cytosol] + Spermidine [cytosol]. spermidine transport via ABC system (EC 3.6.3.31), encoded by BC1288 and BC1289 and BC1287 and BC1286.
- PAN [extracellular space] + Na+ [extracellular space] <-> PAN [cytosol] + Na+ [cytosol]. Pantothenate sodium symporter, encoded by BC3553.
- H2O [cytosol] + ATP [cytosol] + D-Methionine [extracellular space] -> ADP [cytosol] + Phosphate [cytosol] + H+ [cytosol] + D-Methionine [cytosol]. D-methionine transport via ABC system (EC 7.4.2.j), encoded by BC4985 and BC0347 and BC4984 and BC0198 and BC0348 and BC4986 and BC0196.
- H2O [cytosol] + ATP [cytosol] + Putrescine [extracellular space] -> ADP [cytosol] + Phosphate [cytosol] + H+ [cytosol] + Putrescine [cytosol]. putrescine transport via ABC system (EC 3.6.3.31), encoded by BC1288 and BC1289 and BC1287 and BC1286.
- H2O [cytosol] + ATP [cytosol] + Amylotriose [extracellular space] -> ADP [cytosol] + Phosphate [cytosol] + H+ [cytosol] + Amylotriose [cytosol]. ATP phosphohydrolase (disaccharide-importing) (EC 3.6.3.18), encoded by BC4012 and BC4016 and BC4011.
- H2O [cytosol] + ATP [cytosol] + Maltose [extracellular space] -> ADP [cytosol] + Phosphate [cytosol] + H+ [cytosol] + Maltose [cytosol]. Maltose-ABC transport (EC 3.6.3.18, 3.6.3.19, 3.A.1.1.-), encoded by BC4016 or (BC4012 and BC4011).
- H2O [cytosol] + ATP [cytosol] + Isethionate [extracellular space] -> ADP [cytosol] + Phosphate [cytosol] + H+ [cytosol] + Isethionate [cytosol]. Isethionate transport via ABC system, encoded by BC2911 and BC2910 and BC2912.
- H2O [cytosol] + ATP [cytosol] + butanesulfonate [extracellular space] -> ADP [cytosol] + Phosphate [cytosol] + H+ [cytosol] + butanesulfonate [cytosol]. butanesulfonate transport via ABC system, encoded by BC2911 and BC2910 and BC2912.
- H2O [cytosol] + ATP [cytosol] + BET [extracellular space] -> ADP [cytosol] + Phosphate [cytosol] + H+ [cytosol] + BET [cytosol]. Glycine betaine transport via ABC system (EC 3.A.1.12.-), encoded by (BC2232 and BC2790 and BC2792 and BC2791 and BC2233) or (BC2791 and BC2232).
- Formate [extracellular space] + H+ [extracellular space] <-> Formate [cytosol] + H+ [cytosol]. formate transport in via proton symport, encoded by BC3568 and BC3727.
- Mn2+ [extracellular space] + H+ [extracellular space] -> Mn2+ [cytosol] + H+ [cytosol]. manganese transport in via proton symport (EC 2.A.55.-.-), encoded by BC1803.
- H2O [cytosol] + ATP [cytosol] + D-Ribose [extracellular space] -> ADP [cytosol] + Phosphate [cytosol] + H+ [cytosol] + D-Ribose [cytosol]. monosaccharide-transporting ATPase (EC 3.6.3.17), encoded by BC0661 and BC0662 and BC0663 and BC0767 and BC0766.
- H2O [cytosol] + ATP [cytosol] + crotonobetaine [extracellular space] -> ADP [cytosol] + Phosphate [cytosol] + H+ [cytosol] + crotonobetaine [cytosol]. Crotono-betaine ABC transport, encoded by BC2790 and BC2232 and BC2791 and BC2792 and BC2233.
- H2O [cytosol] + ATP [cytosol] + Sulfoacetate [extracellular space] -> ADP [cytosol] + Phosphate [cytosol] + H+ [cytosol] + Sulfoacetate [cytosol]. sulfoacetate transport via ABC system, encoded by BC2911 and BC2910 and BC2912.
- H2O [cytosol] + ATP [cytosol] + Maltohexaose [extracellular space] -> ADP [cytosol] + Phosphate [cytosol] + H+ [cytosol] + Maltohexaose [cytosol]. maltohexaose transport via ABC system, encoded by BC4012 or BC4011 or BC4016.
- H2O [cytosol] + ATP [cytosol] + L-Isoleucine [extracellular space] -> ADP [cytosol] + Phosphate [cytosol] + H+ [cytosol] + L-Isoleucine [cytosol]. nonpolar-amino-acid-transporting ATPase (EC 3.6.3.22), encoded by BC1929 or BC1927 or BC1931 or BC1928 or BC1930.
- H2O [cytosol] + ATP [cytosol] + methanesulfonate [extracellular space] -> ADP [cytosol] + Phosphate [cytosol] + H+ [cytosol] + methanesulfonate [cytosol]. methanesulfonate transport via ABC system, encoded by BC2911 and BC2910 and BC2912.
- H2O [cytosol] + ATP [cytosol] + L-Glutamine [extracellular space] -> ADP [cytosol] + Phosphate [cytosol] + L-Glutamine [cytosol] + H+ [cytosol]. ATP phosphohydrolase (polar-amino-acid-importing) (EC 3.6.3.21, 7.4.2.1), encoded by BC0641 and BC0640 and BC0403 and BC0639 and BC0642.
- H2O [cytosol] + ATP [cytosol] + L-Valine [extracellular space] -> ADP [cytosol] + Phosphate [cytosol] + H+ [cytosol] + L-Valine [cytosol]. nonpolar-amino-acid-transporting ATPase (EC 3.6.3.22), encoded by BC1929 or BC1927 or BC1931 or BC1928 or BC1930.

Subsystem: Transport, Inner Membrane